One subsystem of blankName (saracardoso/Metabolic_Models), a genome-scale metabolic model of Homo sapiens: 14 reactions and 4 genes.

- biocytin + H2O → biotin + lysine in the nucleus. MAR07662 (EC 3.5.1.12), encoded by BTD.
- biocytin + H2O → biotin + lysine in the extracellular. MAR07663 (EC 3.5.1.12), encoded by BTD.
- biocytin + H2O → biotin + lysine in the cytosol. MAR07661 (EC 3.5.1.12), encoded by BTD.
- ATP + biotin + H+ → biotinyl-5-AMP + PPi in the cytosol. MAR07668 (EC 6.3.4.9, 6.3.4.10, 6.3.4.11, 6.3.4.15), encoded by HLCS.
- apoC-lys + biotinyl-5-AMP → AMP + apoC-lys_btn + H+ in the cytosol. MAR07670 (EC 6.3.4.9, 6.3.4.10, 6.3.4.11, 6.3.4.15), encoded by HLCS.
- apoC-lys_btn + H2O → MAM00185c + biocytin in the cytosol. MAR07671 (EC 3.4.-.-), no gene assigned.
- MAM00185c + lysine → apoC-lys + H+ + H2O in the cytosol. MAR07669, no gene assigned.
- apoC-lys_btn + ATP + HCO3- → ADP + carboxybiotin-carboxyl-carrier + H+ + Pi in the cytosol. MAR07672 (EC 6.3.4.14), encoded by ACACB or ACACA.
- acetyl-CoA + carboxybiotin-carboxyl-carrier → apoC-lys_btn + malonyl-CoA in the cytosol. MAR07673 (EC 6.4.1.2), encoded by ACACB or ACACA.
- lysine + MAM00185m → H+ + H2O + apoC-lys in the mitochondria. Apocarboxylase Formation, Mitochondrial, no gene assigned.
- apoC-lys + biotinyl-5-AMP → AMP + H+ + apoC-lys_btn in the mitochondria. Holocarboxylase Synthestase (Biotin Protein Ligase), Mitochondrial (EC 3.5.1.12), encoded by HLCS.
- H2O + apoC-lys_btn → MAM00185m + biocytin in the mitochondria. Proteolysis of ApoC-Lys-Biotin, Mitochondrial, no gene assigned.
- H2O + biocytin → lysine + biotin in the mitochondria. Biotinidase (Biotin), Mitochondrial (EC 3.5.1.12), encoded by BTD. PMID 12459313, 15059618.
- ATP + H+ + biotin → PPi + biotinyl-5-AMP in the mitochondria. Biotin-[Acetyl Coenzyme A-Carboxylase] Ligase, Mitochondrial (EC 6.3.4.15), encoded by HLCS. PMID 12459313, 7842009.

Genes: BTD, HLCS, ACACB, ACACA

Subsystem: Biotin metabolism